Pseudomonas fluorescens PfO-1 SEED model (ModelSEED/ProjectNotebooks): L-Arabinose utilization
Organism: Pseudomonas fluorescens
3 reactions and 4 genes.

- H2O + NADP + 2,5-Dioxopentanoate ⇌ NADPH + 2-Oxoglutarate + 2 H+ in the cytosol. 2,5-dioxopentanoate:NADP+ 5-oxidoreductase (EC 1.2.1.26), encoded by peg.1503 or peg.885.
- H2O + L-Arabinono-1,4-lactone ⇌ H+ + L-Arabinonate in the cytosol. L-Arabinono-1,4-lactone lactonohydrolase (EC 3.1.1.15), encoded by peg.2583.
- L-Arabinonate → H2O + 2-Dehydro-3-deoxy-L-pentonate in the cytosol. L-Arabinonate hydro-lyase (EC 4.2.1.25), encoded by peg.4111.